Fatty acid elongation in an organism or community that the file does not name
Subsystem of bin53.mdl (vicru93/Community-scale-metabolic-modelling-in-AD), a genome-scale metabolic model of an organism or community that the file does not name. It holds 13 reactions and 2 genes.
The model file names no subsystems; reactions are grouped by the subsystem or pathway that their identifiers have in BiGG, VMH, KEGG or MetaCyc, so a group may be only a fragment of its pathway.

1. (S)-3-Hydroxyhexadecanoyl-CoA:NAD+ oxidoreductase (rxn03239_c0), EC 1.1.1.211, 1.1.1.35
   NAD + (S)-3-Hydroxyhexadecanoyl-CoA ⇌ NADH + H+ + 3-Oxopalmitoyl-CoA  (cytosol)
   Genes: bin53.fa_assembly.RAST.CDS.956

2. myristoyl-CoA:acetylCoA C-myristoyltransferase (rxn02804_c0), EC 2.3.1.155, 2.3.1.16
   CoA + 3-Oxopalmitoyl-CoA → Acetyl-CoA + Myristoyl-CoA  (cytosol)
   Genes: bin53.fa_assembly.RAST.CDS.1644

3. butanoyl-CoA:acetyl-CoA C-butanoyltransferase (rxn00874_c0), EC 2.3.1.9, 2.3.1.16
   Acetyl-CoA + Butyryl-CoA ⇌ CoA + 3-Oxohexanoyl-CoA  (cytosol)
   Genes: bin53.fa_assembly.RAST.CDS.1644 or bin53.fa_assembly.RAST.CDS.1644

4. (S)-Hydroxyhexanoyl-CoA:NAD+ oxidoreductase (rxn03249_c0), EC 1.1.1.211, 1.1.1.35
   NAD + (S)-Hydroxyhexanoyl-CoA ⇌ NADH + H+ + 3-Oxohexanoyl-CoA  (cytosol)
   Genes: bin53.fa_assembly.RAST.CDS.956

5. (S)-Hydroxydecanoyl-CoA:NAD+ oxidoreductase (rxn03244_c0), EC 1.1.1.211, 1.1.1.35
   NAD + (S)-Hydroxydecanoyl-CoA ⇌ NADH + H+ + 3-Oxodecanoyl-CoA  (cytosol)
   Genes: bin53.fa_assembly.RAST.CDS.956

6. Octanoyl-CoA:acetyl-CoA C-acyltransferase (rxn02680_c0), EC 2.3.1.16
   CoA + 3-Oxodecanoyl-CoA → Acetyl-CoA + Octanoyl-CoA  (cytosol)
   Genes: bin53.fa_assembly.RAST.CDS.1644

7. (S)-3-Hydroxydodecanoyl-CoA:NAD+ oxidoreductase (rxn03242_c0), EC 1.1.1.211, 1.1.1.35
   NAD + (S)-3-Hydroxydodecanoyl-CoA ⇌ NADH + H+ + 3-Oxododecanoyl-CoA  (cytosol)
   Genes: bin53.fa_assembly.RAST.CDS.956

8. Decanoyl-CoA:acetyl-CoA C-acyltransferase (rxn03243_c0), EC 2.3.1.16
   CoA + 3-Oxododecanoyl-CoA → Acetyl-CoA + Decanoyl-CoA  (cytosol)
   Genes: bin53.fa_assembly.RAST.CDS.1644

9. (S)-Hydroxyoctanoyl-CoA:NAD+ oxidoreductase (rxn03246_c0), EC 1.1.1.211, 1.1.1.35
   NAD + (S)-Hydroxyoctanoyl-CoA ⇌ NADH + H+ + 3-Oxooctanoyl-CoA  (cytosol)
   Genes: bin53.fa_assembly.RAST.CDS.956

10. Hexanoyl-CoA:acetyl-CoA C-acyltransferase (rxn03248_c0), EC 2.3.1.16
   CoA + 3-Oxooctanoyl-CoA → Acetyl-CoA + Hexanoyl-CoA  (cytosol)
   Genes: bin53.fa_assembly.RAST.CDS.1644

11. (S)-3-Hydroxytetradecanoyl-CoA hydro-lyase (rxn03241_c0), EC 4.2.1.74, 4.2.1.17
   H2O + (2E)-Tetradecenoyl-CoA → (S)-3-Hydroxytetradecanoyl-CoA  (cytosol)

12. (S)-3-Hydroxytetradecanoyl-CoA:NAD+ oxidoreductase (rxn06777_c0), EC 1.1.1.211, 1.1.1.35
   NAD + (S)-3-Hydroxytetradecanoyl-CoA ⇌ NADH + H+ + 3-Oxotetradecanoyl-CoA  (cytosol)
   Genes: bin53.fa_assembly.RAST.CDS.956

13. Lauroyl-CoA:acetyl-CoA C-acyltransferase (rxn06510_c0), EC 2.3.1.16
   CoA + 3-Oxotetradecanoyl-CoA → Acetyl-CoA + Lauroyl-CoA  (cytosol)
   Genes: bin53.fa_assembly.RAST.CDS.1644

Genes: bin53.fa_assembly.RAST.CDS.956, bin53.fa_assembly.RAST.CDS.1644